adenine salvage in an organism or community that the file does not name
Subsystem of bin_148 (David-Lee86/min-com-choc), a genome-scale metabolic model of an organism or community that the file does not name. It holds 3 reactions and 3 genes.

- adenine + 5-phospho-α-D-ribose 1-diphosphate → AMP + diphosphate in the cytosol. AMP:pyrophosphate phosphoribosyltransferase, encoded by bin_148_contig4_146322_146855_+.
- H+ + H2O + adenine → ammonium + hypoxanthine in the cytosol. Adenine aminohydrolase, encoded by (bin_148_contig6_412226_412822_+) or (bin_148_contig6_412894_413991_+).
- hypoxanthine + 5-phospho-α-D-ribose 1-diphosphate → IMP + diphosphate in the cytosol. IMP:pyrophosphate phosphoribosyltransferase, no gene assigned.